Latilactobacillus_curvatus_ELA204023_testmultiplegenomes (TheMEMOLab/SalmonMicrobialGenomeAtlas_SMGA): Exchange and demand reactions
Organism: Latilactobacillus curvatus
5 reactions.

Boundary reactions, extracellular space, both ways: 5-Amino-4-oxopentanoate; N-Acetylmuramate; Methane; Enterochelin; Fe-enterobactin.